A KEGG organism pathway
Organism: Fusarium falciforme (Eukaryotes > Fungi > Ascomycetes > Sordariomycetes) (part 2 of 2)
Derived from the reference map by orthology, which does not show that the pathway is active here.

Reaction sequence 13:
(4) Porphobilinogen => Hydroxymethylbilane. Reaction R00084 (NCS54_00786800, NCS54_01000600), as in step 3 of reaction sequence 1.
(5) Hydroxymethylbilane => Uroporphyrinogen III. Reaction R03165 (NCS54_00513000), as in step 4 of reaction sequence 1.
(6) Uroporphyrinogen III => Precorrin 2. 2 S-Adenosyl-L-methionine + Uroporphyrinogen III <=> 2 S-Adenosyl-L-homocysteine + Precorrin 2 (R03194, EC 2.1.1.107). Catalysed by uroporphyrin-III C-methyltransferase: NCS54_00290100.
(7) Precorrin 2 => Sirohydrochlorin. Precorrin 2 + NAD+ <=> Sirohydrochlorin + NADH + H+ (R03947, EC 1.3.1.76). Catalysed by precorrin-2 dehydrogenase / sirohydrochlorin ferrochelatase: NCS54_00800800.
(8) Sirohydrochlorin => Siroheme. Siroheme + 2 H+ <=> Fe2+ + Sirohydrochlorin (R02864, EC 4.99.1.4). Catalysed by precorrin-2 dehydrogenase / sirohydrochlorin ferrochelatase: NCS54_00800800.

Reaction sequence 14 (genes listed for only part of it):
(1) L-Glutamyl-tRNA(Glu) => (S)-4-Amino-5-oxopentanoate. Reaction R04109. No gene is listed for this step.
(2) (S)-4-Amino-5-oxopentanoate => 5-Aminolevulinate. Reaction R02272 (NCS54_00066900, NCS54_00195600), as in step 3 of reaction sequence 10.
(3) 5-Aminolevulinate => Porphobilinogen. Reaction R00036 (NCS54_00695700), as in step 2 of reaction sequence 1.
(4) Porphobilinogen => Hydroxymethylbilane. Reaction R00084 (NCS54_00786800, NCS54_01000600), as in step 3 of reaction sequence 1.
(5) Hydroxymethylbilane => Uroporphyrinogen III. Reaction R03165 (NCS54_00513000), as in step 4 of reaction sequence 1.
(6) Uroporphyrinogen III => Coproporphyrinogen III. Reaction R03197 (NCS54_00048800), as in step 5 of reaction sequence 1.
(7) Coproporphyrinogen III => Coproporphyrin III. Coproporphyrinogen III + 3 Oxygen <=> Coproporphyrin III + 3 Hydrogen peroxide (R04178, EC 1.3.3.15). Catalysed by protoporphyrinogen/coproporphyrinogen III oxidase: NCS54_00057300.
(8) Coproporphyrin III => Fe-coproporphyrin III. Fe-coproporphyrin III + 2 H+ <=> Coproporphyrin III + Fe2+ (R11329, EC 4.99.1.9). Catalysed by protoporphyrin/coproporphyrin ferrochelatase: NCS54_01273700.
(9) Fe-coproporphyrin III => Heme. Reaction R11522. No gene is listed for this step.

Reaction sequence 15 (genes listed for only part of it):
(1) D-Glucose 1-phosphate => UDP-glucose. UTP + D-Glucose 1-phosphate <=> Diphosphate + UDP-glucose (R00289, EC 2.7.7.9). Catalysed by UTP--glucose-1-phosphate uridylyltransferase: NCS54_00098700.
(2) UDP-glucose => UDP-glucuronate. UDP-glucose + H2O + 2 NAD+ <=> UDP-glucuronate + 2 NADH + 2 H+ (R00286, EC 1.1.1.22). Catalysed by UDPglucose 6-dehydrogenase: NCS54_00799400.
(3) UDP-glucuronate => beta-D-Glucuronoside. Reaction R01383. No gene is listed for this step.
(4) beta-D-Glucuronoside => D-Glucuronate. H2O + beta-D-Glucuronoside <=> D-Glucuronate + Alcohol (R01478, EC 3.2.1.31). Catalysed by beta-glucuronidase: NCS54_00991600.
(5) D-Glucuronate => L-Gulonate. L-Gulonate + NADP+ <=> D-Glucuronate + NADPH + H+ (R01481, EC 1.1.1.2). Catalysed by alcohol dehydrogenase (NADP+): NCS54_00013100, NCS54_00605100.
(6) L-Gulonate => L-Gulono-1,4-lactone. L-Gulono-1,4-lactone + H2O <=> L-Gulonate (R02933, EC 3.1.1.17). Catalysed by gluconolactonase: NCS54_00003300, NCS54_00928900, NCS54_01394300.
(7) L-Gulono-1,4-lactone => Ascorbate. Reaction R03184 then R00647 or R10053. No gene is listed for this step.

Reaction sequence 16 (genes listed for only part of it):
(1) L-Valine <=> 3-Methyl-2-oxobutanoic acid. L-Valine + 2-Oxoglutarate <=> 3-Methyl-2-oxobutanoic acid + L-Glutamate (R01214, EC 2.6.1.42). Catalysed by branched-chain amino acid aminotransferase: NCS54_00177500, NCS54_00210100, NCS54_00296000, NCS54_00912500, NCS54_00914900, NCS54_00921100, NCS54_01084200, NCS54_01209400, NCS54_01232700.
(2) 3-Methyl-2-oxobutanoic acid => 2-Dehydropantoate. 5,10-Methylenetetrahydrofolate + 3-Methyl-2-oxobutanoic acid + H2O <=> Tetrahydrofolate + 2-Dehydropantoate (R01226, EC 2.1.2.11). Catalysed by 3-methyl-2-oxobutanoate hydroxymethyltransferase: NCS54_00299500.
(3) 2-Dehydropantoate => (R)-Pantoate. (R)-Pantoate + NADP+ <=> 2-Dehydropantoate + NADPH + H+ (R02472, EC 1.1.1.169). Catalysed by 2-dehydropantoate 2-reductase: NCS54_00431300, NCS54_00621600, NCS54_00842800, NCS54_00924700, NCS54_01232600, NCS54_01437000.
(4) New starting compound: L-Aspartate => beta-Alanine. Reaction R00489. No gene is listed for this step.
(5) (R)-Pantoate + beta-Alanine => Pantothenate. ATP + (R)-Pantoate + beta-Alanine <=> AMP + Diphosphate + Pantothenate (R02473, EC 6.3.2.1). Catalysed by pantoate--beta-alanine ligase: NCS54_00805700.

Reaction sequence 17 (genes listed for only part of it):
(1) Pantothenate => D-4'-Phosphopantothenate. ATP + Pantothenate <=> ADP + D-4'-Phosphopantothenate (R03018, EC 2.7.1.33). Catalysed by type II pantothenate kinase: NCS54_00405600, NCS54_01303500.
(2) D-4'-Phosphopantothenate => (R)-4'-Phosphopantothenoyl-L-cysteine. ATP + D-4'-Phosphopantothenate + L-Cysteine <=> AMP + Diphosphate + (R)-4'-Phosphopantothenoyl-L-cysteine (R04230, EC 6.3.2.51). Catalysed by phosphopantothenate---cysteine ligase (ATP): NCS54_00422500.
(3) (R)-4'-Phosphopantothenoyl-L-cysteine => Pantetheine 4'-phosphate. (R)-4'-Phosphopantothenoyl-L-cysteine <=> Pantetheine 4'-phosphate + CO2 (R03269, EC 4.1.1.36). Catalysed by phosphopantothenoylcysteine decarboxylase: NCS54_01084500.
(4) Pantetheine 4'-phosphate => Dephospho-CoA. Reaction R03035. No gene is listed for this step.
(5) Dephospho-CoA => CoA. ATP + Dephospho-CoA <=> ADP + CoA (R00130, EC 2.7.1.24). Catalysed by dephospho-CoA kinase: NCS54_01032800.

Reaction sequence 18 (genes listed for only part of it):
(1) GTP => (8S)-3',8-Cyclo-7,8-dihydroguanosine 5'-triphosphate. GTP + S-Adenosyl-L-methionine + Reduced acceptor <=> (8S)-3',8-Cyclo-7,8-dihydroguanosine 5'-triphosphate + 5'-Deoxyadenosine + L-Methionine + Acceptor (R09394, EC 4.1.99.22). Catalysed by GTP 3',8-cyclase: NCS54_00566600.
(2) (8S)-3',8-Cyclo-7,8-dihydroguanosine 5'-triphosphate => Precursor Z. Reaction R11372. No gene is listed for this step.
(3) Precursor Z => Molybdopterin. Precursor Z + 2 Thiocarboxy-[sulfur-carrier protein] <=> Molybdopterin + 2 Sulfur-carrier protein (R09395, EC 2.8.1.12). Catalysed by molybdopterin synthase catalytic subunit: NCS54_00404700.
(4) Molybdopterin => Adenylated molybdopterin. ATP + Molybdopterin <=> Diphosphate + Adenylated molybdopterin (R09726, EC 2.7.7.75). Catalysed by gephyrin: NCS54_01275500.
(5) Adenylated molybdopterin => Molybdoenzyme molybdenum cofactor. Adenylated molybdopterin + Molybdate <=> Molybdoenzyme molybdenum cofactor + AMP + H2O (R09735, EC 2.10.1.1). Catalysed by gephyrin: NCS54_01275500.

Further reactions:
* Malonyl-[acp] methyl ester => 3-Ketoglutaryl-[acp] methyl ester. Malonyl-[acp] methyl ester + Malonyl-[acyl-carrier protein] <=> 3-Ketoglutaryl-[acp] methyl ester + CO2 + Acyl-carrier protein (R10115, EC 2.3.1.179). Catalysed by 3-oxoacyl-[acyl-carrier-protein] synthase II: NCS54_00590400.
* 3-Ketoglutaryl-[acp] methyl ester => 3-Hydroxyglutaryl-[acp] methyl ester. 3-Ketoglutaryl-[acp] methyl ester + NADPH + H+ <=> 3-Hydroxyglutaryl-[acp] methyl ester + NADP+ (R10116, EC 1.1.1.100). Catalysed by 3-oxoacyl-[acyl-carrier protein] reductase: NCS54_00003100, NCS54_00781100, NCS54_01089300, NCS54_01233600, NCS54_01405800.
* Glutaryl-[acp] methyl ester => 3-Ketopimeloyl-[acp] methyl ester. Glutaryl-[acp] methyl ester + Malonyl-[acyl-carrier protein] <=> 3-Ketopimeloyl-[acp] methyl ester + CO2 + Acyl-carrier protein (R10119, EC 2.3.1.179). Catalysed by 3-oxoacyl-[acyl-carrier-protein] synthase II: NCS54_00590400.
* 3-Ketopimeloyl-[acp] methyl ester => 3-Hydroxypimeloyl-[acp] methyl ester. 3-Ketopimeloyl-[acp] methyl ester + NADPH + H+ <=> 3-Hydroxypimeloyl-[acp] methyl ester + NADP+ (R10120, EC 1.1.1.100). Catalysed by 3-oxoacyl-[acyl-carrier protein] reductase: NCS54_00003100, NCS54_00781100, NCS54_01089300, NCS54_01233600, NCS54_01405800.
* 4-Hydroxy-3-polyprenylbenzoate => 2-Polyprenylphenol. 2-Polyprenylphenol + CO2 <=> 4-Hydroxy-3-polyprenylbenzoate (R04985, EC 4.1.1.98). Catalysed by flavin prenyltransferase: NCS54_00354600, NCS54_00475500, NCS54_00783700, NCS54_01378500.
* D-Fructose 6-phosphate => D-Mannose 6-phosphate. D-Mannose 6-phosphate <=> D-Fructose 6-phosphate (R00772, EC 5.3.1.8). Catalysed by mannose-6-phosphate isomerase: NCS54_00315600, NCS54_01078000.
* D-Mannose 6-phosphate <=> D-Mannose 1-phosphate (R01818, EC 5.4.2.8). Catalysed by phosphomannomutase: NCS54_00555300.
* D-Mannose 1-phosphate => GDP-mannose. GTP + D-Mannose 1-phosphate <=> Diphosphate + GDP-mannose (R00885, EC 2.7.7.13). Catalysed by mannose-1-phosphate guanylyltransferase: NCS54_00313900, NCS54_00394800.
* 6-(Hydroxymethyl)-7,8-dihydropterin => Dihydropteroate. 6-(Hydroxymethyl)-7,8-dihydropterin + 4-Aminobenzoate <=> Dihydropteroate + H2O (R03066, EC 2.5.1.15). Catalysed by 2-amino-4-hydroxy-6-hydroxymethyldihydropteridine diphosphokinase / dihydropteroate synthase: NCS54_00255100.
* 6-Hydroxymethyl-7,8-dihydropterin diphosphate => Dihydropteroate. 6-Hydroxymethyl-7,8-dihydropterin diphosphate + 4-Aminobenzoate <=> Diphosphate + Dihydropteroate (R03067, EC 2.5.1.15). Catalysed by 2-amino-4-hydroxy-6-hydroxymethyldihydropteridine diphosphokinase / dihydropteroate synthase: NCS54_00255100.
* Dihydropteroate => Dihydrofolate. ATP + Dihydropteroate + L-Glutamate <=> ADP + Orthophosphate + Dihydrofolate (R02237, EC 6.3.2.17). Catalysed by folylpolyglutamate synthase: NCS54_00147500, NCS54_00147600.
* Dihydrofolate <=> Tetrahydrofolate. Tetrahydrofolate + NAD+ <=> Dihydrofolate + NADH + H+ (R00936, EC 1.5.1.3). Catalysed by dihydrofolate reductase: NCS54_00590600.
* Dihydrofolate <=> Tetrahydrofolate. Tetrahydrofolate + NADP+ <=> Dihydrofolate + NADPH + H+ (R00939, EC 1.5.1.3). Catalysed by dihydrofolate reductase: NCS54_00590600.
* 2-Oxo-3-hydroxy-4-phosphobutanoate <=> O-Phospho-4-hydroxy-L-threonine. O-Phospho-4-hydroxy-L-threonine + 2-Oxoglutarate <=> 2-Oxo-3-hydroxy-4-phosphobutanoate + L-Glutamate (R05085, EC 2.6.1.52). Catalysed by phosphoserine aminotransferase: NCS54_01170800.
* Pyridoxine phosphate => Pyridoxal phosphate. Pyridoxine phosphate + Oxygen <=> Hydrogen peroxide + Pyridoxal phosphate (R00278, EC 1.4.3.5). Catalysed by pyridoxamine 5'-phosphate oxidase: NCS54_00281300, NCS54_01274500.
* 3-Aminopropanal => beta-Alanine. 3-Aminopropanal + NAD+ + H2O <=> beta-Alanine + NADH + H+ (R00904, EC 1.2.1.3). Catalysed by aldehyde dehydrogenase (NAD+): NCS54_00131300, NCS54_00167100, NCS54_00202000, NCS54_00354400, NCS54_00480100, NCS54_00718300, NCS54_00751900, NCS54_00765900, NCS54_00787000, NCS54_00805500, NCS54_00865300, NCS54_00960300, NCS54_01074100, NCS54_01205200, NCS54_01254500, NCS54_01509000.
* 8-Amino-7-(carboxyamino)nonanoate => Dethiobiotin. 8-Amino-7-(carboxyamino)nonanoate + ATP <=> Dethiobiotin + ADP + Orthophosphate (R12934, EC 6.3.3.3). Catalysed by bifunctional dethiobiotin synthetase / spermidine---8-amino-7-oxononanoate transaminase: NCS54_00993900.
* [Lipoyl-carrier protein E2]-N6-octanoyl-L-lysine => Enzyme N6-(dihydrolipoyl)lysine. [Lipoyl-carrier protein E2]-N6-octanoyl-L-lysine + [Fe-S] cluster scaffold protein carrying a [4Fe-4S]2+ cluster + 2 S-Adenosyl-L-methionine + 2 Reduced [2Fe-2S] ferredoxin + 8 H+ <=> Enzyme N6-(dihydrolipoyl)lysine + [Fe-S] cluster scaffold protein + 2 Hydrogen sulfide + 4 Fe2+ + 2 L-Methionine + 2 5'-Deoxyadenosine + 2 Oxidized [2Fe-2S] ferredoxin (R12423, EC 2.8.1.8). Catalysed by lipoyl synthase: NCS54_00289700.
* L-Glutamate => gamma-L-Glutamyl-L-cysteine. ATP + L-Glutamate + L-Cysteine <=> ADP + Orthophosphate + gamma-L-Glutamyl-L-cysteine (R00894, EC 6.3.2.2). Catalysed by glutamate---cysteine ligase catalytic subunit: NCS54_00682400; glutamate---cysteine ligase regulatory subunit: NCS54_00685800.
* D-Ribose 5-phosphate + D-Glyceraldehyde 3-phosphate + L-Glutamine => Pyridoxal phosphate. D-Ribose 5-phosphate + D-Glyceraldehyde 3-phosphate + L-Glutamine <=> Pyridoxal phosphate + L-Glutamate + 3 H2O + Orthophosphate (R10089, EC 4.3.3.6). Catalysed by pyridoxal 5'-phosphate synthase pdxS subunit: NCS54_00223800; pyridoxal 5'-phosphate synthase pdxT subunit: NCS54_00223900.
* 7,8-Dihydroneopterin 3'-triphosphate => 7,8-Dihydroneopterin. 7,8-Dihydroneopterin 3'-triphosphate + 3 H2O <=> 7,8-Dihydroneopterin + 3 Orthophosphate (R04620, EC 3.1.3.1). Catalysed by alkaline phosphatase: NCS54_00834900; alkaline phosphatase D: NCS54_00605700, NCS54_00964400, NCS54_01156000.
* Chorismate => 4-Amino-4-deoxychorismate. Chorismate + L-Glutamine <=> 4-Amino-4-deoxychorismate + L-Glutamate (R01716, EC 2.6.1.85). Catalysed by para-aminobenzoate synthetase: NCS54_01169600.
* 4-Amino-4-deoxychorismate => 4-Aminobenzoate. 4-Amino-4-deoxychorismate <=> 4-Aminobenzoate + Pyruvate (R05553, EC 4.1.3.38). Catalysed by 4-amino-4-deoxychorismate lyase: NCS54_00690400, NCS54_00720800.
* Phylloquinone => Phylloquinol. Phylloquinone + NADH + H+ <=> Phylloquinol + NAD+ (R03816, EC 1.6.5.2). Catalysed by NAD(P)H dehydrogenase (quinone): NCS54_00043300.
* Heme => Heme O. Heme + H2O + trans,trans-Farnesyl diphosphate <=> Heme O + Diphosphate (R07411, EC 2.5.1.141). Catalysed by heme o synthase: NCS54_01112200.
* Heme O => Heme A. Heme O + H2O + 2 Acceptor <=> Heme A + 2 Reduced acceptor (R07412, EC 1.17.99.9). Catalysed by heme a synthase: NCS54_00393500.
* GTP => 7,8-Dihydroneopterin 3'-triphosphate. GTP + H2O <=> 7,8-Dihydroneopterin 3'-triphosphate + Formate (R00424, EC 3.5.4.16). Catalysed by GTP cyclohydrolase IA: NCS54_01181200.
* 4-Methyl-5-(2-phosphooxyethyl)thiazole + 4-Amino-5-hydroxymethyl-2-methylpyrimidine diphosphate => Thiamin monophosphate. 4-Amino-5-hydroxymethyl-2-methylpyrimidine diphosphate + 4-Methyl-5-(2-phosphooxyethyl)thiazole <=> Diphosphate + Thiamin monophosphate (R03223, EC 2.5.1.3). Catalysed by thiamine-phosphate diphosphorylase / hydroxyethylthiazole kinase: NCS54_00586700.
* Menaquinone => Menaquinol. Menaquinone + H+ + NADH <=> Menaquinol + NAD+ (R02964, EC 1.6.5.2). Catalysed by NAD(P)H dehydrogenase (quinone): NCS54_00043300.
* NAD+ => NADP+. ATP + NAD+ <=> ADP + NADP+ (R00104, EC 2.7.1.23). Catalysed by NAD+ kinase: NCS54_00076400, NCS54_01134800.
* 6-Hydroxymethyl-7,8-dihydropterin diphosphate => N-[(7,8-Dihydropterin-6-yl)methyl]-4-(beta-D-ribofuranosyl)aniline 5'-phosphate. 6-Hydroxymethyl-7,8-dihydropterin diphosphate + 4-(beta-D-Ribofuranosyl)aniline 5'-phosphate <=> N-[(7,8-Dihydropterin-6-yl)methyl]-4-(beta-D-ribofuranosyl)aniline 5'-phosphate + Diphosphate (R10339, EC 2.5.1.105). Catalysed by 7,8-dihydropterin-6-yl-methyl-4-(beta-D-ribofuranosyl)aminobenzene 5'-phosphate synthase: NCS54_00641900, NCS54_00956100.
* Dihydrofolate <=> Folate. Dihydrofolate + NAD+ <=> Folate + NADH + H+ (R02235, EC 1.5.1.3). Catalysed by dihydrofolate reductase: NCS54_00590600.
* Folate => Tetrahydrofolate. Tetrahydrofolate + 2 NAD+ <=> Folate + 2 NADH + 2 H+ (R00937, EC 1.5.1.3). Catalysed by dihydrofolate reductase: NCS54_00590600.
* Tetrahydrofolate <=> THF-L-glutamate. ATP + Tetrahydrofolate + L-Glutamate <=> ADP + Orthophosphate + THF-L-glutamate (R00942, EC 6.3.2.17). Catalysed by folylpolyglutamate synthase: NCS54_00147500, NCS54_00147600.
* Folate => Tetrahydrofolate. Tetrahydrofolate + 2 NADP+ <=> Folate + 2 NADPH + 2 H+ (R00940, EC 1.5.1.3). Catalysed by dihydrofolate reductase: NCS54_00590600.
* Dihydrofolate <=> Folate. Dihydrofolate + NADP+ <=> Folate + NADPH + H+ (R02236, EC 1.5.1.3). Catalysed by dihydrofolate reductase: NCS54_00590600.
* Thiamine => 5-(2-Hydroxyethyl)-4-methylthiazole + 4-Amino-5-hydroxymethyl-2-methylpyrimidine. Thiamine + H2O <=> 4-Amino-5-hydroxymethyl-2-methylpyrimidine + 5-(2-Hydroxyethyl)-4-methylthiazole + H+ (R02133, EC 3.5.99.2). Catalysed by hydroxymethylpyrimidine/phosphomethylpyrimidine kinase / thiaminase: NCS54_00833000.
* 4-Amino-5-hydroxymethyl-2-methylpyrimidine => 4-Amino-2-methyl-5-(phosphooxymethyl)pyrimidine. ATP + 4-Amino-5-hydroxymethyl-2-methylpyrimidine <=> ADP + 4-Amino-2-methyl-5-(phosphooxymethyl)pyrimidine (R03471, EC 2.7.1.49). Catalysed by hydroxymethylpyrimidine/phosphomethylpyrimidine kinase / thiaminase: NCS54_00833000.
* 5-(2-Hydroxyethyl)-4-methylthiazole => 4-Methyl-5-(2-phosphooxyethyl)thiazole. ATP + 5-(2-Hydroxyethyl)-4-methylthiazole <=> ADP + 4-Methyl-5-(2-phosphooxyethyl)thiazole (R04448, EC 2.7.1.50). Catalysed by thiamine-phosphate diphosphorylase / hydroxyethylthiazole kinase: NCS54_00586700.
* Enzyme N6-(dihydrolipoyl)lysine <=> Enzyme N6-(lipoyl)lysine. Enzyme N6-(dihydrolipoyl)lysine + NAD+ <=> Enzyme N6-(lipoyl)lysine + NADH + H+ (R07618, EC 1.8.1.4). Catalysed by dihydrolipoyl dehydrogenase: NCS54_00511500.
* Pyridoxal <=> Pyridoxal phosphate. ATP + Pyridoxal <=> ADP + Pyridoxal phosphate (R00174, EC 2.7.1.35). Catalysed by pyridoxine kinase: NCS54_00079700.
* L-Methionine => S-Adenosyl-L-methionine. Orthophosphate + Diphosphate + S-Adenosyl-L-methionine <=> ATP + L-Methionine + H2O (R00177, EC 2.5.1.6). Catalysed by S-adenosylmethionine synthetase: NCS54_00108900.
* Nicotinate => Nicotinate D-ribonucleotide. Nicotinate D-ribonucleotide + Diphosphate + ADP + Orthophosphate <=> Nicotinate + 5-Phospho-alpha-D-ribose 1-diphosphate + ATP + H2O + H+ (R01724, EC 6.3.4.21). Catalysed by nicotinate phosphoribosyltransferase: NCS54_00164900.
* Pyridoxine <=> Pyridoxine phosphate. ATP + Pyridoxine <=> ADP + Pyridoxine phosphate (R01909, EC 2.7.1.35). Catalysed by pyridoxine kinase: NCS54_00079700.
* 3-(4-Hydroxyphenyl)pyruvate => Homogentisate. 3-(4-Hydroxyphenyl)pyruvate + Oxygen <=> Homogentisate + CO2 (R02521, EC 1.13.11.27). Catalysed by 4-hydroxyphenylpyruvate dioxygenase: NCS54_00535700.
* L-Cysteine => [Enzyme]-S-sulfanylcysteine. [Enzyme]-cysteine + L-Cysteine <=> [Enzyme]-S-sulfanylcysteine + L-Alanine (R07460, EC 2.8.1.7). Catalysed by cysteine desulfurase: NCS54_00685000.
* 7,8-Dihydrobiopterin => Tetrahydrobiopterin. Tetrahydrobiopterin + NADP+ <=> 7,8-Dihydrobiopterin + NADPH + H+ (R11765, EC 1.5.1.3). Catalysed by dihydrofolate reductase: NCS54_00590600.
* THF-polyglutamate <=> THF-polyglutamate. ATP + THF-polyglutamate(n) + L-Glutamate <=> ADP + Orthophosphate + THF-polyglutamate(n+1) (R04241, EC 6.3.2.17). Catalysed by folylpolyglutamate synthase: NCS54_00147500, NCS54_00147600.

The pathway described above: Biosynthesis of cofactors - Fusarium falciforme
KEGG pathway ffc01240

Modules complete in this genome:
* Ubiquinone biosynthesis, eukaryotes, 4-hydroxybenzoate + polyprenyl-PP => ubiquinone (M00128)
* Adenine ribonucleotide biosynthesis, IMP => ADP,ATP (M00049)
* Pyrimidine ribonucleotide biosynthesis, UMP => UDP/UTP,CDP/CTP (M00052)
* C1-unit interconversion, eukaryotes (M00141)
* Biotin biosynthesis, pimeloyl-ACP/CoA => biotin (M00123)
* Heme biosynthesis, animals and fungi, glycine => heme (M00868)
* Lipoic acid biosynthesis, eukaryotes, octanoyl-ACP => dihydrolipoyl-H (M00882)
* NAD biosynthesis, tryptophan => quinolinate => NAD (M00912)
* Pyridoxal phosphate biosynthesis, R5P + glyceraldehyde-3P + glutamine => pyridoxal-P (M00916)
* Thiamine biosynthesis, pyridoxal-5P => TMP/thiamine/TPP (M00898)
